Cardiolipin Biosynthesis CL(16:0/i-18:0/i-19:0/i-24:0) (SMP0209017)

Organism: Homo sapiens
Category: Metabolite Pathway / Metabolic

Reactions among these elements:
1. Dihydroxyacetone phosphate + NADH => Glycerol 3-phosphate + NAD; catalysed by Glycerol-3-phosphate dehydrogenase [NAD(+)], cytoplasmic (GPD1)

Proteins:
Glycerol-3-phosphate dehydrogenase [NAD(+)], cytoplasmic (GPD1, P21695); 1-Acyl-sn-glycerol-3-phosphate acyltransferase epsilon (AGPAT5, Q9NUQ2); Phosphatidate cytidylyltransferase 2 (CDS2, O95674); CDP-diacylglycerol--glycerol-3-phosphate 3-phosphatidyltransferase, mitochondrial (PGS1, Q32NB8); Phosphatidylglycerophosphatase and protein-tyrosine phosphatase 1 (PTPMT1, Q8WUK0); Cardiolipin synthase (CRLS1, Q9UJA2); Glycerol-3-phosphate acyltransferase

Genes in the diagram:
GPAM

Metabolites:
CDP-DG(i-19:0/i-24:0); Coenzyme A; Cytidine monophosphate; Cytidine triphosphate; Dihydroxyacetone phosphate; Glycerol 3-phosphate; Hydrogen Ion; Isooctadecanoyl-CoA; LysoPA(16:0/0:0); NAD; NADH; PG(16:0/16:0); Phosphate; Pyrophosphate; Water

Description:
Cardiolipin (CL) is an important component of the inner mitochondrial membrane where it constitutes about 20% of the total lipid composition. It is essential for the optimal function of numerous enzymes that are involved in mitochondrial energy metabolism (Wikipedia). Cardiolipin biosynthesis occurs mainly in the mitochondria, but there also exists an alternative synthesis route for CDP-diacylglycerol that takes place in the endoplasmic reticulum. This second route may supplement this pathway. All membrane-localized enzymes are coloured dark green in the image. First, dihydroxyacetone phosphate (or glycerone phosphate) from glycolysis is used by the cytosolic enzyme glycerol-3-phosphate dehydrogenase [NAD(+)] to synthesize sn-glycerol 3-phosphate. Second, the mitochondrial outer membrane enzyme glycerol-3-phosphate acyltransferase esterifies an acyl-group to the sn-1 position of sn-glycerol 3-phosphate to form 1-acyl-sn-glycerol 3-phosphate (lysophosphatidic acid or LPA). Third, the enzyme 1-acyl-sn-glycerol-3-phosphate acyltransferase converts LPA into phosphatidic acid (PA or 1,2-diacyl-sn-glycerol 3-phosphate) by esterifying an acyl-group to the sn-2 position of the glycerol backbone. PA is then transferred to the inner mitochondrial membrane to continue cardiolipin synthesis. Fourth, magnesium-dependent phosphatidate cytidylyltransferase catalyzes the conversion of PA into CDP-diacylglycerol. Fifth, CDP-diacylglycerol--glycerol-3-phosphate 3-phosphatidyltransferase synthesizes phosphatidylglycerophosphate (PGP). Sixth, phosphatidylglycerophosphatase and protein-tyrosine phosphatase dephosphorylates PGP to form phosphatidylglycerol (PG). Last, cardiolipin synthase catalyzes the synthesis of cardiolipin by transferring a phosphatidyl group from a second CDP-diacylglycerol to PG. It requires a divalent metal cation cofactor.

References:
PMID 16678169, PMID 21173190, PMID 22409430, PMID 16460752, PMID 24549054, PMID 7772607, PMID 14702039, PMID 17974005